AGORA 1.03 Listeria monocytogenes Finland 1988: Histidine metabolism
Organism: Listeria monocytogenes Finland 1988
12 reactions and 12 genes.

1. ATP phosphoribosyltransferase, EC 2.4.2.17
   ATP + 5-Phospho-alpha-D-ribose 1-diphosphate → Diphosphate + 1-(5-Phosphoribosyl)-ATP  (cytosol)
   Genes: 393127.9.peg.571 and 393127.9.peg.572

2. phosphoribosyl-ATP pyrophosphatase, EC 3.6.1.31
   H2O + 1-(5-Phosphoribosyl)-ATP → H+ + Diphosphate + 1-(5-Phosphoribosyl)-AMP  (cytosol)
   Genes: 393127.9.peg.564 and 393127.9.peg.565

3. phosphoribosyl-AMP cyclohydrolase, EC 3.5.4.19
   H2O + 1-(5-Phosphoribosyl)-AMP → 1-(5-Phosphoribosyl)-5-[(5-phosphoribosylamino)methylideneamino]imidazole-4-carboxamide  (cytosol)
   Genes: 393127.9.peg.564 and 393127.9.peg.565

4. 1-(5-phosphoribosyl)-5-[(5-phosphoribosylamino)methylideneamino)imidazole-4-carboxamide isomerase, EC 5.3.1.16
   1-(5-Phosphoribosyl)-5-[(5-phosphoribosylamino)methylideneamino]imidazole-4-carboxamide ⇌ 5-[(5-phospho-1-deoxyribulos-1-ylamino)methylideneamino]-1-(5-phosphoribosyl)imidazole-4-carboxamide  (cytosol)
   Genes: 393127.9.peg.567

5. Imidazole-glycerol-3-phosphate synthase, EC 2.4.2.-, 4.1.3.-, 4.3.2.
   L-glutamine + 5-[(5-phospho-1-deoxyribulos-1-ylamino)methylideneamino]-1-(5-phosphoribosyl)imidazole-4-carboxamide → 5-Amino-1-(5-Phospho-D-ribosyl)imidazole-4-carboxamide + D-erythro-1-(Imidazol-4-yl)glycerol 3-phosphate + L-glutamate(1-) + H+  (cytosol)
   Genes: 393127.9.peg.1111 or 393127.9.peg.568

6. imidazoleglycerol-phosphate dehydratase, EC 4.2.1.19
   D-erythro-1-(Imidazol-4-yl)glycerol 3-phosphate → H2O + 3-(Imidazol-4-yl)-2-oxopropyl phosphate  (cytosol)
   Genes: 393127.9.peg.569

7. Histidinol-phosphate aminotransferase (EC 2.6.1.9)
   2-Oxoglutarate + L-Histidinol phosphate ⇌ L-glutamate(1-) + 3-(Imidazol-4-yl)-2-oxopropyl phosphate  (cytosol)
   Genes: 393127.9.peg.1942

8. histidinol-phosphatase, EC 3.1.3.15
   H2O + L-Histidinol phosphate → L-Histidinol + phosphate  (cytosol)
   Genes: 393127.9.peg.573

9. histidinol dehydrogenase, EC 1.1.1.23
   H2O + L-Histidinol + 2 NAD+ → 3 H+ + L-histidine + 2 NADH  (cytosol)
   Genes: 393127.9.peg.570

10. L-histidinol:NAD+ oxidoreductase
   L-Histidinol + NAD+ ⇌ H+ + L-Histidinal + NADH  (cytosol)
   Genes: 393127.9.peg.570

11. L-histidinal:NAD+ oxidoreductase
   H2O + L-Histidinal + NAD+ → 2 H+ + L-histidine + NADH  (cytosol)
   Genes: 393127.9.peg.570

12. iad[c] amidohydrolase
   H2O + Indole-3-acetamide → indole-3-acetate + Ammonium  (cytosol)
   Genes: 393127.9.peg.298